A KEGG organism pathway
Organism: Thiothrix litoralis (Prokaryotes > Bacteria > other Gammaproteobacteria > Thiothrix)
The steps and any description are KEGG's general ones. This genome's genes are matched to them by orthology.
Only part of this genome's gene assignments is listed here. (part 1 of 7)

## Reaction sequence 1
(1) Acetyl-[acyl-carrier protein] + Malonyl-[acyl-carrier protein] <=> Acetoacetyl-[acp]. Acetyl-[acyl-carrier protein] + Malonyl-[acyl-carrier protein] <=> Acetoacetyl-[acp] + CO2 + Acyl-carrier protein (R04355, EC 2.3.1.179). Catalysed by 3-oxoacyl-[acyl-carrier-protein] synthase II: fabF (J9253_05385).
(2) Acetoacetyl-[acp] <=> (3R)-3-Hydroxybutanoyl-[acyl-carrier protein]. (3R)-3-Hydroxybutanoyl-[acyl-carrier protein] + NADP+ <=> Acetoacetyl-[acp] + NADPH + H+ (R04533, EC 1.1.1.100). Catalysed by 3-oxoacyl-[acyl-carrier protein] reductase: J9253_00145, fabG (J9253_05395), J9253_13325.
(3) (3R)-3-Hydroxybutanoyl-[acyl-carrier protein] <=> But-2-enoyl-[acyl-carrier protein]. (3R)-3-Hydroxybutanoyl-[acyl-carrier protein] <=> But-2-enoyl-[acyl-carrier protein] + H2O (R04428, EC 4.2.1.59). Catalysed by 3-hydroxyacyl-[acyl-carrier protein] dehydratase / trans-2-decenoyl-[acyl-carrier protein] isomerase: fabA (J9253_14635); 3-hydroxyacyl-[acyl-carrier-protein] dehydratase: fabZ (J9253_10460).
(4) But-2-enoyl-[acyl-carrier protein] <=> Butyryl-[acp]. Butyryl-[acp] + NAD+ <=> But-2-enoyl-[acyl-carrier protein] + NADH + H+ (R04429, EC 1.3.1.9). Catalysed by enoyl-[acyl-carrier protein] reductase I: J9253_13150. Alternatively: Butyryl-[acp] + NADP+ <=> But-2-enoyl-[acyl-carrier protein] + NADPH + H+ (R04430, EC 1.3.1.10). Catalysed by enoyl-[acyl-carrier protein] reductase I: J9253_13150.
(5) Butyryl-[acp] + Malonyl-[acyl-carrier protein] <=> 3-Oxohexanoyl-[acp]. Butyryl-[acp] + Malonyl-[acyl-carrier protein] <=> 3-Oxohexanoyl-[acp] + CO2 + Acyl-carrier protein (R04952, EC 2.3.1.179). Catalysed by 3-oxoacyl-[acyl-carrier-protein] synthase II: fabF.
(6) 3-Oxohexanoyl-[acp] <=> (3R)-3-Hydroxyhexanoyl-[acyl-carrier protein]. (3R)-3-Hydroxyhexanoyl-[acyl-carrier protein] + NADP+ <=> 3-Oxohexanoyl-[acp] + NADPH + H+ (R04953, EC 1.1.1.100). Catalysed by 3-oxoacyl-[acyl-carrier protein] reductase: J9253_00145, fabG, J9253_13325.
(7) (3R)-3-Hydroxyhexanoyl-[acyl-carrier protein] <=> trans-Hex-2-enoyl-[acp]. (3R)-3-Hydroxyhexanoyl-[acyl-carrier protein] <=> trans-Hex-2-enoyl-[acp] + H2O (R04954, EC 4.2.1.59). Catalysed by 3-hydroxyacyl-[acyl-carrier protein] dehydratase / trans-2-decenoyl-[acyl-carrier protein] isomerase: fabA; 3-hydroxyacyl-[acyl-carrier-protein] dehydratase: fabZ.
(8) trans-Hex-2-enoyl-[acp] <=> Hexanoyl-[acp]. Hexanoyl-[acp] + NAD+ <=> trans-Hex-2-enoyl-[acp] + NADH + H+ (R04955, EC 1.3.1.9). Catalysed by enoyl-[acyl-carrier protein] reductase I: J9253_13150. Alternatively: Hexanoyl-[acp] + NADP+ <=> trans-Hex-2-enoyl-[acp] + NADPH + H+ (R04956, EC 1.3.1.10). Catalysed by enoyl-[acyl-carrier protein] reductase I: J9253_13150.
(9) Hexanoyl-[acp] + Malonyl-[acyl-carrier protein] <=> 3-Oxooctanoyl-[acp]. Hexanoyl-[acp] + Malonyl-[acyl-carrier protein] <=> 3-Oxooctanoyl-[acp] + CO2 + Acyl-carrier protein (R04957, EC 2.3.1.179). Catalysed by 3-oxoacyl-[acyl-carrier-protein] synthase II: fabF.
(10) 3-Oxooctanoyl-[acp] <=> (3R)-3-Hydroxyoctanoyl-[acyl-carrier protein]. (3R)-3-Hydroxyoctanoyl-[acyl-carrier protein] + NADP+ <=> 3-Oxooctanoyl-[acp] + NADPH + H+ (R04536, EC 1.1.1.100). Catalysed by 3-oxoacyl-[acyl-carrier protein] reductase: J9253_00145, fabG, J9253_13325.
(11) (3R)-3-Hydroxyoctanoyl-[acyl-carrier protein] <=> trans-Oct-2-enoyl-[acp]. (3R)-3-Hydroxyoctanoyl-[acyl-carrier protein] <=> trans-Oct-2-enoyl-[acp] + H2O (R04537, EC 4.2.1.59). Catalysed by 3-hydroxyacyl-[acyl-carrier protein] dehydratase / trans-2-decenoyl-[acyl-carrier protein] isomerase: fabA; 3-hydroxyacyl-[acyl-carrier-protein] dehydratase: fabZ.
(12) trans-Oct-2-enoyl-[acp] <=> Octanoyl-[acp]. Octanoyl-[acp] + NAD+ <=> trans-Oct-2-enoyl-[acp] + NADH + H+ (R04958, EC 1.3.1.9). Catalysed by enoyl-[acyl-carrier protein] reductase I: J9253_13150. Alternatively: Octanoyl-[acp] + NADP+ <=> trans-Oct-2-enoyl-[acp] + NADPH + H+ (R04959, EC 1.3.1.10). Catalysed by enoyl-[acyl-carrier protein] reductase I: J9253_13150.
(13) Octanoyl-[acp] + Malonyl-[acyl-carrier protein] <=> 3-Oxodecanoyl-[acp]. Octanoyl-[acp] + Malonyl-[acyl-carrier protein] <=> 3-Oxodecanoyl-[acp] + CO2 + Acyl-carrier protein (R04960, EC 2.3.1.179). Catalysed by 3-oxoacyl-[acyl-carrier-protein] synthase II: fabF.
(14) 3-Oxodecanoyl-[acp] <=> (3R)-3-Hydroxydecanoyl-[acyl-carrier protein]. (3R)-3-Hydroxydecanoyl-[acyl-carrier protein] + NADP+ <=> 3-Oxodecanoyl-[acp] + NADPH (R04534, EC 1.1.1.100). Catalysed by 3-oxoacyl-[acyl-carrier protein] reductase: J9253_00145, fabG, J9253_13325.
(15) (3R)-3-Hydroxydecanoyl-[acyl-carrier protein] <=> trans-Dec-2-enoyl-[acp]. (3R)-3-Hydroxydecanoyl-[acyl-carrier protein] <=> trans-Dec-2-enoyl-[acp] + H2O (R04535, EC 4.2.1.59). Catalysed by 3-hydroxyacyl-[acyl-carrier protein] dehydratase / trans-2-decenoyl-[acyl-carrier protein] isomerase: fabA; 3-hydroxyacyl-[acyl-carrier-protein] dehydratase: fabZ.
(16) trans-Dec-2-enoyl-[acp] <=> Decanoyl-[acp]. Decanoyl-[acp] + NAD+ <=> trans-Dec-2-enoyl-[acp] + NADH + H+ (R04961, EC 1.3.1.9). Catalysed by enoyl-[acyl-carrier protein] reductase I: J9253_13150. Alternatively: Decanoyl-[acp] + NADP+ <=> trans-Dec-2-enoyl-[acp] + NADPH + H+ (R04962, EC 1.3.1.10). Catalysed by enoyl-[acyl-carrier protein] reductase I: J9253_13150.
(17) Decanoyl-[acp] + Malonyl-[acyl-carrier protein] <=> 3-Oxododecanoyl-[acp]. Decanoyl-[acp] + Malonyl-[acyl-carrier protein] <=> 3-Oxododecanoyl-[acp] + CO2 + Acyl-carrier protein (R04963, EC 2.3.1.179). Catalysed by 3-oxoacyl-[acyl-carrier-protein] synthase II: fabF.
(18) 3-Oxododecanoyl-[acp] <=> (3R)-3-Hydroxydodecanoyl-[acyl-carrier protein]. (3R)-3-Hydroxydodecanoyl-[acyl-carrier protein] + NADP+ <=> 3-Oxododecanoyl-[acp] + NADPH + H+ (R04964, EC 1.1.1.100). Catalysed by 3-oxoacyl-[acyl-carrier protein] reductase: J9253_00145, fabG, J9253_13325.
(19) (3R)-3-Hydroxydodecanoyl-[acyl-carrier protein] <=> trans-Dodec-2-enoyl-[acp]. (3R)-3-Hydroxydodecanoyl-[acyl-carrier protein] <=> trans-Dodec-2-enoyl-[acp] + H2O (R04965, EC 4.2.1.59). Catalysed by 3-hydroxyacyl-[acyl-carrier protein] dehydratase / trans-2-decenoyl-[acyl-carrier protein] isomerase: fabA; 3-hydroxyacyl-[acyl-carrier-protein] dehydratase: fabZ.
(20) trans-Dodec-2-enoyl-[acp] <=> Dodecanoyl-[acyl-carrier protein]. Dodecanoyl-[acyl-carrier protein] + NAD+ <=> trans-Dodec-2-enoyl-[acp] + NADH + H+ (R04724, EC 1.3.1.9). Catalysed by enoyl-[acyl-carrier protein] reductase I: J9253_13150. Alternatively: Dodecanoyl-[acyl-carrier protein] + NADP+ <=> trans-Dodec-2-enoyl-[acp] + NADPH + H+ (R04725, EC 1.3.1.10). Catalysed by enoyl-[acyl-carrier protein] reductase I: J9253_13150.
(21) Dodecanoyl-[acyl-carrier protein] + Malonyl-[acyl-carrier protein] <=> 3-Oxotetradecanoyl-[acp]. Dodecanoyl-[acyl-carrier protein] + Malonyl-[acyl-carrier protein] <=> 3-Oxotetradecanoyl-[acp] + CO2 + Acyl-carrier protein (R04726, EC 2.3.1.179). Catalysed by 3-oxoacyl-[acyl-carrier-protein] synthase II: fabF.
(22) 3-Oxotetradecanoyl-[acp] <=> (3R)-3-Hydroxytetradecanoyl-[acyl-carrier protein]. (3R)-3-Hydroxytetradecanoyl-[acyl-carrier protein] + NADP+ <=> 3-Oxotetradecanoyl-[acp] + NADPH + H+ (R04566, EC 1.1.1.100). Catalysed by 3-oxoacyl-[acyl-carrier protein] reductase: J9253_00145, fabG, J9253_13325.
(23) (3R)-3-Hydroxytetradecanoyl-[acyl-carrier protein] <=> trans-Tetradec-2-enoyl-[acp]. (3R)-3-Hydroxytetradecanoyl-[acyl-carrier protein] <=> trans-Tetradec-2-enoyl-[acp] + H2O (R04568, EC 4.2.1.59). Catalysed by 3-hydroxyacyl-[acyl-carrier protein] dehydratase / trans-2-decenoyl-[acyl-carrier protein] isomerase: fabA; 3-hydroxyacyl-[acyl-carrier-protein] dehydratase: fabZ.
(24) trans-Tetradec-2-enoyl-[acp] <=> Tetradecanoyl-[acp]. Tetradecanoyl-[acp] + NAD+ <=> trans-Tetradec-2-enoyl-[acp] + NADH + H+ (R04966, EC 1.3.1.9). Catalysed by enoyl-[acyl-carrier protein] reductase I: J9253_13150. Alternatively: Tetradecanoyl-[acp] + NADP+ <=> trans-Tetradec-2-enoyl-[acp] + NADPH + H+ (R04967, EC 1.3.1.10). Catalysed by enoyl-[acyl-carrier protein] reductase I: J9253_13150.
(25) Tetradecanoyl-[acp] + Malonyl-[acyl-carrier protein] <=> 3-Oxohexadecanoyl-[acp]. Tetradecanoyl-[acp] + Malonyl-[acyl-carrier protein] <=> 3-Oxohexadecanoyl-[acp] + CO2 + Acyl-carrier protein (R04968, EC 2.3.1.179). Catalysed by 3-oxoacyl-[acyl-carrier-protein] synthase II: fabF.
(26) 3-Oxohexadecanoyl-[acp] <=> (3R)-3-Hydroxypalmitoyl-[acyl-carrier protein]. (3R)-3-Hydroxypalmitoyl-[acyl-carrier protein] + NADP+ <=> 3-Oxohexadecanoyl-[acp] + NADPH + H+ (R04543, EC 1.1.1.100). Catalysed by 3-oxoacyl-[acyl-carrier protein] reductase: J9253_00145, fabG, J9253_13325.
(27) (3R)-3-Hydroxypalmitoyl-[acyl-carrier protein] <=> trans-Hexadec-2-enoyl-[acp]. (3R)-3-Hydroxypalmitoyl-[acyl-carrier protein] <=> trans-Hexadec-2-enoyl-[acp] + H2O (R04544, EC 4.2.1.59). Catalysed by 3-hydroxyacyl-[acyl-carrier protein] dehydratase / trans-2-decenoyl-[acyl-carrier protein] isomerase: fabA; 3-hydroxyacyl-[acyl-carrier-protein] dehydratase: fabZ.
(28) trans-Hexadec-2-enoyl-[acp] <=> Hexadecanoyl-[acp]. Hexadecanoyl-[acp] + NAD+ <=> trans-Hexadec-2-enoyl-[acp] + NADH + H+ (R04969, EC 1.3.1.9). Catalysed by enoyl-[acyl-carrier protein] reductase I: J9253_13150. Alternatively: Hexadecanoyl-[acp] + NADP+ <=> trans-Hexadec-2-enoyl-[acp] + NADPH + H+ (R04970, EC 1.3.1.10). Catalysed by enoyl-[acyl-carrier protein] reductase I: J9253_13150.

## Reaction sequence 2
(1) 5-Phospho-alpha-D-ribose 1-diphosphate + L-Glutamine <=> 5-Phosphoribosylamine. 5-Phosphoribosylamine + Diphosphate + L-Glutamate <=> L-Glutamine + 5-Phospho-alpha-D-ribose 1-diphosphate + H2O (R01072, EC 2.4.2.14). Catalysed by amidophosphoribosyltransferase: purF (J9253_11510).
(2) 5-Phosphoribosylamine <=> 5'-Phosphoribosylglycinamide. ATP + 5-Phosphoribosylamine + Glycine <=> ADP + Orthophosphate + 5'-Phosphoribosylglycinamide (R04144, EC 6.3.4.13). Catalysed by phosphoribosylamine---glycine ligase: purD (J9253_18655).
(3) 5'-Phosphoribosylglycinamide <=> 5'-Phosphoribosyl-N-formylglycinamide. 10-Formyltetrahydrofolate + 5'-Phosphoribosylglycinamide <=> Tetrahydrofolate + 5'-Phosphoribosyl-N-formylglycinamide (R04325, EC 2.1.2.2). Catalysed by phosphoribosylglycinamide formyltransferase 1: purN (J9253_09665). Alternatively: Formate + ATP + 5'-Phosphoribosylglycinamide <=> ADP + Orthophosphate + 5'-Phosphoribosyl-N-formylglycinamide (R06974, EC 6.3.1.21). Catalysed by phosphoribosylglycinamide formyltransferase 2: purT (J9253_17710).
(4) 5'-Phosphoribosyl-N-formylglycinamide <=> 2-(Formamido)-N1-(5'-phosphoribosyl)acetamidine. ATP + 5'-Phosphoribosyl-N-formylglycinamide + L-Glutamine + H2O <=> ADP + Orthophosphate + 2-(Formamido)-N1-(5'-phosphoribosyl)acetamidine + L-Glutamate (R04463, EC 6.3.5.3). Catalysed by phosphoribosylformylglycinamidine synthase: purL (J9253_11395).
(5) 2-(Formamido)-N1-(5'-phosphoribosyl)acetamidine <=> Aminoimidazole ribotide. ATP + 2-(Formamido)-N1-(5'-phosphoribosyl)acetamidine <=> ADP + Orthophosphate + Aminoimidazole ribotide (R04208, EC 6.3.3.1). Catalysed by phosphoribosylformylglycinamidine cyclo-ligase: purM (J9253_09660).
(6) Aminoimidazole ribotide <=> 5-Carboxyamino-1-(5-phospho-D-ribosyl)imidazole. ATP + Aminoimidazole ribotide + HCO3- <=> ADP + Orthophosphate + 5-Carboxyamino-1-(5-phospho-D-ribosyl)imidazole (R07404, EC 6.3.4.18). Catalysed by 5-(carboxyamino)imidazole ribonucleotide synthase: J9253_16655.
(7) 5-Carboxyamino-1-(5-phospho-D-ribosyl)imidazole <=> 1-(5-Phospho-D-ribosyl)-5-amino-4-imidazolecarboxylate (R07405, EC 5.4.99.18). Catalysed by 5-(carboxyamino)imidazole ribonucleotide mutase: purE (J9253_16660).
(8) 1-(5-Phospho-D-ribosyl)-5-amino-4-imidazolecarboxylate <=> 1-(5'-Phosphoribosyl)-5-amino-4-(N-succinocarboxamide)-imidazole. ATP + 1-(5-Phospho-D-ribosyl)-5-amino-4-imidazolecarboxylate + L-Aspartate <=> ADP + Orthophosphate + 1-(5'-Phosphoribosyl)-5-amino-4-(N-succinocarboxamide)-imidazole (R04591, EC 6.3.2.6). Catalysed by phosphoribosylaminoimidazole-succinocarboxamide synthase: J9253_16665.
(9) 1-(5'-Phosphoribosyl)-5-amino-4-(N-succinocarboxamide)-imidazole <=> 1-(5'-Phosphoribosyl)-5-amino-4-imidazolecarboxamide. 1-(5'-Phosphoribosyl)-5-amino-4-(N-succinocarboxamide)-imidazole <=> Fumarate + 1-(5'-Phosphoribosyl)-5-amino-4-imidazolecarboxamide (R04559, EC 4.3.2.2). Catalysed by adenylosuccinate lyase: purB (J9253_10090).
(10) 1-(5'-Phosphoribosyl)-5-amino-4-imidazolecarboxamide <=> 1-(5'-Phosphoribosyl)-5-formamido-4-imidazolecarboxamide. 10-Formyltetrahydrofolate + 1-(5'-Phosphoribosyl)-5-amino-4-imidazolecarboxamide <=> Tetrahydrofolate + 1-(5'-Phosphoribosyl)-5-formamido-4-imidazolecarboxamide (R04560, EC 2.1.2.3). Catalysed by phosphoribosylaminoimidazolecarboxamide formyltransferase / IMP cyclohydrolase: purH (J9253_04375).
(11) 1-(5'-Phosphoribosyl)-5-formamido-4-imidazolecarboxamide <=> IMP. IMP + H2O <=> 1-(5'-Phosphoribosyl)-5-formamido-4-imidazolecarboxamide (R01127, EC 3.5.4.10). Catalysed by phosphoribosylaminoimidazolecarboxamide formyltransferase / IMP cyclohydrolase: purH.

## Reaction sequence 3
(1) beta-D-Glucose 6-phosphate <=> D-Glucono-1,5-lactone 6-phosphate. beta-D-Glucose 6-phosphate + NADP+ <=> D-Glucono-1,5-lactone 6-phosphate + NADPH + H+ (R02736, EC 1.1.1.363, 1.1.1.49). Catalysed by glucose-6-phosphate 1-dehydrogenase: J9253_03005, zwf (J9253_06410). Alternatively: beta-D-Glucose 6-phosphate + NAD+ <=> D-Glucono-1,5-lactone 6-phosphate + NADH + H+ (R10907, EC 1.1.1.363). Catalysed by glucose-6-phosphate 1-dehydrogenase: J9253_03005, zwf.
(2) D-Glucono-1,5-lactone 6-phosphate <=> 6-Phospho-D-gluconate. D-Glucono-1,5-lactone 6-phosphate + H2O <=> 6-Phospho-D-gluconate (R02035, EC 3.1.1.31). Catalysed by 6-phosphogluconolactonase: pgl (J9253_03010).
(3) 6-Phospho-D-gluconate <=> D-Ribulose 5-phosphate. 6-Phospho-D-gluconate + NADP+ <=> D-Ribulose 5-phosphate + CO2 + NADPH + H+ (R01528, EC 1.1.1.44). Catalysed by 6-phosphogluconate dehydrogenase: gnd (J9253_03000). Alternatively: 6-Phospho-D-gluconate + NAD+ <=> D-Ribulose 5-phosphate + CO2 + NADH + H+ (R10221, EC 1.1.1.343). Catalysed by 6-phosphogluconate dehydrogenase: gnd.
(4) D-Ribulose 5-phosphate <=> D-Xylulose 5-phosphate (R01529, EC 5.1.3.1). Catalysed by ribulose-phosphate 3-epimerase: rpe (J9253_02400).
(5) From the product of step 3: D-Ribulose 5-phosphate <=> D-Ribose 5-phosphate. D-Ribose 5-phosphate <=> D-Ribulose 5-phosphate (R01056, EC 5.3.1.6). Catalysed by ribose 5-phosphate isomerase A: rpiA (J9253_19390).
(6) D-Ribose 5-phosphate + D-Xylulose 5-phosphate <=> Sedoheptulose 7-phosphate + D-Glyceraldehyde 3-phosphate. Sedoheptulose 7-phosphate + D-Glyceraldehyde 3-phosphate <=> D-Ribose 5-phosphate + D-Xylulose 5-phosphate (R01641, EC 2.2.1.1). Catalysed by transketolase: tkt (J9253_18255).
(7) Sedoheptulose 7-phosphate + D-Glyceraldehyde 3-phosphate <=> D-Erythrose 4-phosphate + D-Fructose 6-phosphate (R08575, EC 2.2.1.2). Catalysed by transaldolase: tal (J9253_20390).
(8) D-Erythrose 4-phosphate + D-Xylulose 5-phosphate <=> D-Fructose 6-phosphate + D-Glyceraldehyde 3-phosphate. D-Fructose 6-phosphate + D-Glyceraldehyde 3-phosphate <=> D-Erythrose 4-phosphate + D-Xylulose 5-phosphate (R01067, EC 2.2.1.1). Catalysed by transketolase: tkt.
(9) D-Fructose 6-phosphate <=> alpha-D-Glucose 6-phosphate. alpha-D-Glucose 6-phosphate <=> D-Fructose 6-phosphate (R13199, EC 5.3.1.9). Catalysed by glucose-6-phosphate isomerase: pgi (J9253_16310).
(10) alpha-D-Glucose 6-phosphate <=> beta-D-Glucose 6-phosphate (R02739, EC 5.1.3.15, 5.3.1.9). Catalysed by glucose-6-phosphate 1-epimerase: J9253_10870; glucose-6-phosphate isomerase: pgi.

## Reaction sequence 4
(1) Acetyl-CoA + Oxaloacetate <=> Citrate. Citrate + CoA <=> Acetyl-CoA + H2O + Oxaloacetate (R00351, EC 2.3.3.1, 2.3.3.5). Catalysed by citrate synthase: J9253_03590; 2-methylcitrate synthase: prpC (J9253_08495).
(2) Citrate <=> Isocitrate. Citrate <=> cis-Aconitate + H2O (R01325, EC 4.2.1.3). Catalysed by aconitate hydratase 2 / 2-methylisocitrate dehydratase: acnB (J9253_03595). Then: Isocitrate <=> cis-Aconitate + H2O (R01900, EC 4.2.1.3). Catalysed by aconitate hydratase 2 / 2-methylisocitrate dehydratase: acnB. Alternatively: Citrate <=> Isocitrate (R01324, EC 4.2.1.3). Catalysed by aconitate hydratase 2 / 2-methylisocitrate dehydratase: acnB.
(3) Isocitrate <=> 2-Oxoglutarate. Isocitrate + NADP+ <=> Oxalosuccinate + NADPH + H+ (R01899, EC 1.1.1.42). Catalysed by isocitrate dehydrogenase: J9253_02670, icd (J9253_05420), J9253_13275. Then: Oxalosuccinate <=> 2-Oxoglutarate + CO2 (R00268, EC 1.1.1.42). Catalysed by isocitrate dehydrogenase: J9253_02670, icd, J9253_13275. Alternatively: Isocitrate + NADP+ <=> 2-Oxoglutarate + CO2 + NADPH + H+ (R00267, EC 1.1.1.42). Catalysed by isocitrate dehydrogenase: J9253_02670, icd, J9253_13275.
(4) 2-Oxoglutarate + Enzyme N6-(lipoyl)lysine => [Dihydrolipoyllysine-residue succinyltransferase] S-succinyldihydrolipoyllysine. 2-Oxoglutarate + Thiamin diphosphate <=> 3-Carboxy-1-hydroxypropyl-ThPP + CO2 (R00621, EC 1.2.4.2). Catalysed by 2-oxoglutarate dehydrogenase E1 component: J9253_03150, J9253_08005. Then: 3-Carboxy-1-hydroxypropyl-ThPP + Enzyme N6-(lipoyl)lysine <=> [Dihydrolipoyllysine-residue succinyltransferase] S-succinyldihydrolipoyllysine + Thiamin diphosphate (R03316, EC 1.2.4.2). Catalysed by 2-oxoglutarate dehydrogenase E1 component: J9253_03150, J9253_08005. Alternatively: 2-Oxoglutarate + Enzyme N6-(lipoyl)lysine <=> [Dihydrolipoyllysine-residue succinyltransferase] S-succinyldihydrolipoyllysine + CO2 (R01700, EC 1.2.4.2). Catalysed by 2-oxoglutarate dehydrogenase E1 component: J9253_03150, J9253_08005.
(5) [Dihydrolipoyllysine-residue succinyltransferase] S-succinyldihydrolipoyllysine => Succinyl-CoA + Enzyme N6-(dihydrolipoyl)lysine. Succinyl-CoA + Enzyme N6-(dihydrolipoyl)lysine <=> CoA + [Dihydrolipoyllysine-residue succinyltransferase] S-succinyldihydrolipoyllysine (R02570, EC 2.3.1.61). Catalysed by 2-oxoglutarate dehydrogenase E2 component (dihydrolipoamide succinyltransferase): odhB (J9253_03570).
(6) Enzyme N6-(dihydrolipoyl)lysine <=> Enzyme N6-(lipoyl)lysine. Enzyme N6-(dihydrolipoyl)lysine + NAD+ <=> Enzyme N6-(lipoyl)lysine + NADH + H+ (R07618, EC 1.8.1.4). Catalysed by dihydrolipoyl dehydrogenase: lpdA (J9253_03575), lpdA (J9253_06825), lpdA (J9253_16870).
(7) Succinyl-CoA <=> Succinate. ATP + Succinate + CoA <=> ADP + Orthophosphate + Succinyl-CoA (R00405, EC 6.2.1.5). Catalysed by succinyl-CoA synthetase alpha subunit: sucD (J9253_03585); succinyl-CoA synthetase beta subunit: sucC (J9253_03580).
(8) Succinate <=> Fumarate. Quinone + Succinate <=> Hydroquinone + Fumarate (R02164, EC 1.3.5.1). Catalysed by succinate dehydrogenase flavoprotein subunit: J9253_08025; succinate dehydrogenase iron-sulfur subunit: J9253_08030; succinate dehydrogenase cytochrome b subunit: sdhC (J9253_08015); succinate dehydrogenase membrane anchor subunit: sdhD (J9253_08020).
(9) Fumarate <=> (S)-Malate. (S)-Malate <=> Fumarate + H2O (R01082, EC 4.2.1.2). Catalysed by fumarate hydratase, class I: J9253_07845.
(10) (S)-Malate <=> Oxaloacetate. (S)-Malate + Quinone <=> Oxaloacetate + Hydroquinone (R00361, EC 1.1.5.4). Catalysed by malate dehydrogenase (quinone): mqo (J9253_08535).

## Reaction sequence 5
(1) Pyruvate <=> (S)-2-Acetolactate. (S)-2-Acetolactate + CO2 <=> 2 Pyruvate (R00226, EC 2.2.1.6). Catalysed by acetolactate synthase I/II/III large subunit: ilvB (J9253_03975), J9253_10865; acetolactate synthase I/III small subunit: ilvN (J9253_03980).
(2) (S)-2-Acetolactate <=> 3-Hydroxy-3-methyl-2-oxobutanoic acid (R05071, EC 1.1.1.86). Catalysed by ketol-acid reductoisomerase: ilvC (J9253_03985).
(3) 3-Hydroxy-3-methyl-2-oxobutanoic acid => (R)-2,3-Dihydroxy-3-methylbutanoate. (R)-2,3-Dihydroxy-3-methylbutanoate + NADP+ <=> 3-Hydroxy-3-methyl-2-oxobutanoic acid + NADPH + H+ (R04440, EC 1.1.1.86). Catalysed by ketol-acid reductoisomerase: ilvC.
Alternative to steps 2-3: (S)-2-Acetolactate => (R)-2,3-Dihydroxy-3-methylbutanoate. (R)-2,3-Dihydroxy-3-methylbutanoate + NADP+ <=> (S)-2-Acetolactate + NADPH + H+ (R04439, EC 1.1.1.86). Catalysed by ketol-acid reductoisomerase: ilvC.
(4) (R)-2,3-Dihydroxy-3-methylbutanoate <=> 3-Methyl-2-oxobutanoic acid. (R)-2,3-Dihydroxy-3-methylbutanoate <=> 3-Methyl-2-oxobutanoic acid + H2O (R04441, EC 4.2.1.9). Catalysed by dihydroxy-acid dehydratase: ilvD (J9253_15105).
(5) 3-Methyl-2-oxobutanoic acid <=> L-Valine. L-Valine + 2-Oxoglutarate <=> 3-Methyl-2-oxobutanoic acid + L-Glutamate (R01214, EC 2.6.1.42). Catalysed by branched-chain amino acid aminotransferase: J9253_14730.
(6) New starting compound: 2-Oxobutanoate <=> (S)-2-Aceto-2-hydroxybutanoate. Pyruvate + 2-Oxobutanoate <=> (S)-2-Aceto-2-hydroxybutanoate + CO2 (R08648, EC 2.2.1.6). Catalysed by acetolactate synthase I/II/III large subunit: ilvB, J9253_10865; acetolactate synthase I/III small subunit: ilvN.
(7) (S)-2-Aceto-2-hydroxybutanoate <=> (R)-3-Hydroxy-3-methyl-2-oxopentanoate (R05069, EC 1.1.1.86). Catalysed by ketol-acid reductoisomerase: ilvC.
(8) (R)-3-Hydroxy-3-methyl-2-oxopentanoate => (R)-2,3-Dihydroxy-3-methylpentanoate. (R)-2,3-Dihydroxy-3-methylpentanoate + NADP+ <=> (R)-3-Hydroxy-3-methyl-2-oxopentanoate + NADPH + H+ (R05068, EC 1.1.1.86). Catalysed by ketol-acid reductoisomerase: ilvC.
(9) (R)-2,3-Dihydroxy-3-methylpentanoate <=> (S)-3-Methyl-2-oxopentanoic acid. (R)-2,3-Dihydroxy-3-methylpentanoate <=> (S)-3-Methyl-2-oxopentanoic acid + H2O (R05070, EC 4.2.1.9). Catalysed by dihydroxy-acid dehydratase: ilvD.
(10) (S)-3-Methyl-2-oxopentanoic acid <=> L-Isoleucine. L-Isoleucine + 2-Oxoglutarate <=> (S)-3-Methyl-2-oxopentanoic acid + L-Glutamate (R02199, EC 2.6.1.42). Catalysed by branched-chain amino acid aminotransferase: J9253_14730.

## Reaction sequence 6
(1) L-Glutamate <=> L-Glutamyl-tRNA(Glu). tRNA(Glu) + L-Glutamate + ATP <=> L-Glutamyl-tRNA(Glu) + Diphosphate + AMP (R05578, EC 6.1.1.17). Catalysed by glutamyl-tRNA synthetase: gltX (J9253_10150).
(2) L-Glutamyl-tRNA(Glu) <=> (S)-4-Amino-5-oxopentanoate. L-Glutamyl-tRNA(Glu) + NADPH + H+ <=> (S)-4-Amino-5-oxopentanoate + tRNA(Glu) + NADP+ (R04109, EC 1.2.1.70). Catalysed by glutamyl-tRNA reductase: J9253_02210.
(3) (S)-4-Amino-5-oxopentanoate <=> 5-Aminolevulinate. 5-Aminolevulinate <=> (S)-4-Amino-5-oxopentanoate (R02272, EC 5.4.3.8). Catalysed by glutamate-1-semialdehyde 2,1-aminomutase: hemL (J9253_18215).
(4) 5-Aminolevulinate <=> Porphobilinogen. 2 5-Aminolevulinate <=> Porphobilinogen + 2 H2O (R00036, EC 4.2.1.24). Catalysed by porphobilinogen synthase: hemB (J9253_03020).
(5) Porphobilinogen <=> Hydroxymethylbilane. 4 Porphobilinogen + H2O <=> Hydroxymethylbilane + 4 Ammonia (R00084, EC 2.5.1.61). Catalysed by hydroxymethylbilane synthase: hemC (J9253_14680).
(6) Hydroxymethylbilane <=> Uroporphyrinogen III. Hydroxymethylbilane <=> Uroporphyrinogen III + H2O (R03165, EC 4.2.1.75). Catalysed by uroporphyrinogen-III synthase: J9253_14675.
(7) Uroporphyrinogen III <=> Coproporphyrinogen III. Uroporphyrinogen III <=> Coproporphyrinogen III + 4 CO2 (R03197, EC 4.1.1.37). Catalysed by uroporphyrinogen decarboxylase: hemE (J9253_11490).
(8) Coproporphyrinogen III <=> Protoporphyrinogen IX. Coproporphyrinogen III + Oxygen <=> Protoporphyrinogen IX + 2 CO2 + 2 H2O (R03220, EC 1.3.3.3). Catalysed by coproporphyrinogen III oxidase: hemF (J9253_16615). Alternatively: Coproporphyrinogen III + 2 S-Adenosyl-L-methionine <=> Protoporphyrinogen IX + 2 CO2 + 2 L-Methionine + 2 5'-Deoxyadenosine (R06895, EC 1.3.98.3). Catalysed by oxygen-independent coproporphyrinogen III oxidase: hemN (J9253_08750).
(9) Protoporphyrinogen IX <=> Protoporphyrin. Protoporphyrinogen IX + 3 Acceptor <=> Protoporphyrin + 3 Reduced acceptor (R12605, EC 1.3.99.-). Catalysed by protoporphyrinogen IX oxidase: J9253_12610.
(10) Protoporphyrin <=> Heme. Protoporphyrin + Fe2+ <=> Heme + 2 H+ (R00310, EC 4.98.1.1). Catalysed by protoporphyrin/coproporphyrin ferrochelatase: J9253_00995.

## Reaction sequence 7
(1) 5-Phospho-alpha-D-ribose 1-diphosphate <=> 1-(5-Phospho-D-ribosyl)-ATP. 1-(5-Phospho-D-ribosyl)-ATP + Diphosphate <=> ATP + 5-Phospho-alpha-D-ribose 1-diphosphate (R01071, EC 2.4.2.17). Catalysed by ATP phosphoribosyltransferase: J9253_05725; ATP phosphoribosyltransferase regulatory subunit: J9253_05670.
(2) 1-(5-Phospho-D-ribosyl)-ATP <=> Phosphoribosyl-AMP. 1-(5-Phospho-D-ribosyl)-ATP + H2O <=> Phosphoribosyl-AMP + Diphosphate (R04035, EC 3.6.1.31). Catalysed by phosphoribosyl-ATP pyrophosphohydrolase: J9253_18450.
(3) Phosphoribosyl-AMP <=> 5-(5-Phospho-D-ribosylaminoformimino)-1-(5-phosphoribosyl)-imidazole-4-carboxamide. Phosphoribosyl-AMP + H2O <=> 5-(5-Phospho-D-ribosylaminoformimino)-1-(5-phosphoribosyl)-imidazole-4-carboxamide (R04037, EC 3.5.4.19). Catalysed by phosphoribosyl-AMP cyclohydrolase: hisI (J9253_17125).
(4) 5-(5-Phospho-D-ribosylaminoformimino)-1-(5-phosphoribosyl)-imidazole-4-carboxamide <=> N-(5'-Phospho-D-1'-ribulosylformimino)-5-amino-1-(5''-phospho-D-ribosyl)-4-imidazolecarboxamide (R04640, EC 5.3.1.16). Catalysed by phosphoribosylformimino-5-aminoimidazole carboxamide ribotide isomerase: hisA (J9253_20150).
(5) N-(5'-Phospho-D-1'-ribulosylformimino)-5-amino-1-(5''-phospho-D-ribosyl)-4-imidazolecarboxamide <=> D-erythro-1-(Imidazol-4-yl)glycerol 3-phosphate. N-(5'-Phospho-D-1'-ribulosylformimino)-5-amino-1-(5''-phospho-D-ribosyl)-4-imidazolecarboxamide + L-Glutamine <=> D-erythro-1-(Imidazol-4-yl)glycerol 3-phosphate + 1-(5'-Phosphoribosyl)-5-amino-4-imidazolecarboxamide + L-Glutamate (R04558, EC 4.3.2.10). Catalysed by imidazole glycerol-phosphate synthase subunit HisF: hisF (J9253_00190), hisF (J9253_18440); imidazole glycerol-phosphate synthase subunit HisH: hisH (J9253_00195), hisH (J9253_16460).
(6) D-erythro-1-(Imidazol-4-yl)glycerol 3-phosphate <=> 3-(Imidazol-4-yl)-2-oxopropyl phosphate. D-erythro-1-(Imidazol-4-yl)glycerol 3-phosphate <=> 3-(Imidazol-4-yl)-2-oxopropyl phosphate + H2O (R03457, EC 4.2.1.19). Catalysed by imidazoleglycerol-phosphate dehydratase: hisB (J9253_16465).
(7) 3-(Imidazol-4-yl)-2-oxopropyl phosphate <=> L-Histidinol phosphate. L-Histidinol phosphate + 2-Oxoglutarate <=> 3-(Imidazol-4-yl)-2-oxopropyl phosphate + L-Glutamate (R03243, EC 2.6.1.9). Catalysed by histidinol-phosphate aminotransferase: J9253_02115, J9253_03090.
(8) L-Histidinol phosphate <=> L-Histidinol. L-Histidinol phosphate + H2O <=> L-Histidinol + Orthophosphate (R03013, EC 3.1.3.15). Catalysed by histidinol-phosphatase: J9253_12620.
(9) L-Histidinol <=> L-Histidinal. L-Histidinol + NAD+ <=> L-Histidinal + NADH + H+ (R03012, EC 1.1.1.23). Catalysed by histidinol dehydrogenase: hisD (J9253_05735).
(10) L-Histidinal <=> L-Histidine. L-Histidinal + H2O + NAD+ <=> L-Histidine + NADH + H+ (R01163, EC 1.1.1.23). Catalysed by histidinol dehydrogenase: hisD.

## Reaction sequence 8
(1) alpha-D-Glucose <=> alpha-D-Glucose 6-phosphate. ATP + alpha-D-Glucose <=> ADP + alpha-D-Glucose 6-phosphate (R01786, EC 2.7.1.2). Catalysed by glucokinase: glk (J9253_04575).
(2) alpha-D-Glucose 6-phosphate <=> D-Fructose 6-phosphate. Reaction R13199 (pgi), as in step 9 of reaction sequence 3.
(3) D-Fructose 6-phosphate <=> D-Fructose 1,6-bisphosphate. ATP + D-Fructose 6-phosphate <=> ADP + D-Fructose 1,6-bisphosphate (R00756, EC 2.7.1.11). Catalysed by ATP-dependent phosphofructokinase / diphosphate-dependent phosphofructokinase: J9253_18145.
(4) D-Fructose 1,6-bisphosphate <=> Glycerone phosphate + D-Glyceraldehyde 3-phosphate (R01068, EC 4.1.2.13). Catalysed by fructose-bisphosphate aldolase, class I: J9253_10270; fructose-bisphosphate aldolase, class II: fba (J9253_18275).
(5) Glycerone phosphate <=> D-Glyceraldehyde 3-phosphate. D-Glyceraldehyde 3-phosphate <=> Glycerone phosphate (R01015, EC 5.3.1.1). Catalysed by triosephosphate isomerase (TIM): J9253_11225.

Name of this pathway: Metabolic pathways - Thiothrix litoralis
KEGG pathway tlo01100
Class: Pathway map
